Methionine and cysteine metabolism in Escherichia coli DEC9B
Subsystem of AGORA2 Escherichia coli DEC9B, a genome-scale metabolic model of Escherichia coli DEC9B, version 2.01. It holds 28 reactions and 39 genes.

1. homoserine O-succinyltransferase (HSST), EC 2.3.1.46
   L-homoserine + Succinyl-CoA => Coenzyme A + O-Succinyl-L-homoserine  (cytosol)
   Genes: WP_001122789.1 or BD08_RS02490
   MetaNetX MNXR3051

2. O-succinylhomoserine lyase reversible (SHSL1r), EC 4.2.99.9
   L-cysteine + O-Succinyl-L-homoserine <=> L-cystathionine + proton + Succinate  (cytosol)
   Genes: BD08_RS02835 or WP_001341952.1
   MetaNetX MNXR15065

3. cystathionine b-lyase (CYSTL), EC 4.4.1.8
   L-cystathionine + Water => L-homocysteine + Ammonium + Pyruvate  (cytosol)
   Genes: BD08_RS07525 or WP_001341873.1
   MetaNetX MNXR93712

4. 5-MethyltetrahydrofolateL-homocysteine S-methyltransferase (METSr), EC 2.1.1.13
   5-Methyltetrahydrofolate + L-homocysteine <=> proton + L-methionine + 5,6,7,8-Tetrahydrofolate  (cytosol)
   Genes: BD08_RS02455
   MetaNetX MNXR3495

5. Methionine Adenosyltransferase (METAT), EC 2.5.1.6
   ATP + Water + L-methionine => S-Adenosyl-L-methionine + hydrogenphosphate + Diphosphate  (cytosol)
   Genes: BD08_RS08010 or BD08_RS29440
   Rhea 21083; KEGG R00177; MetaNetX MNXR101407

6. Methyltransferase (5MTHCYST), EC 2.1.1.-
   5 Methyltetrahydropteroyltri L glutamate + S-Adenosyl-L-homocysteine + proton <=> S-Adenosyl-L-methionine + Tetrahydropteroyltri L glutamate  (cytosol)
   Genes: BD08_RS03175
   MetaNetX MNXR29256

7. S-adenosyl-L-methionine:(S)-coclaurine-N-methyltransferase (AMETCMT)
   S-Adenosyl-L-methionine + (S)-Coclaurine <=> S-Adenosyl-L-homocysteine + proton + (S)-N-Methylcoclaurine  (cytosol)
   Genes: BD08_RS16540 or WP_001286552.1

8. S-adenosylhomocysteine nucleosidase reversible (AHCYSNS_r), EC 3.2.2.9
   S-Adenosyl-L-homocysteine + Water <=> Adenine + S-Ribosyl-L-homocysteine  (cytosol)
   Genes: BD08_RS23185 and BD08_RS23185
   MetaNetX MNXR579

9. S-ribosylhomocysteine cleavage enzyme (RHCCE), EC 4.4.1.21
   S-Ribosyl-L-homocysteine => 4,5-dihydroxy-2,3-pentanedione + L-homocysteine  (cytosol)
   Genes: WP_001130207.1 or BD08_RS09375
   MetaNetX MNXR4623

10. 5 methyltetrahydropteroyltriglutamate homocysteine S methyltransferase (MTHPTGHM), EC 2.1.1.14
   5 Methyltetrahydropteroyltri L glutamate + L-homocysteine => L-methionine + Tetrahydropteroyltri L glutamate  (cytosol)
   Genes: BD08_RS03175
   MetaNetX MNXR7613

11. methionine g lyase (METGL), EC 4.4.1.11
   Water + L-methionine => 2-Oxobutanoate + Methanethiol + Ammonium  (cytosol)
   Genes: BD08_RS14220
   MetaNetX MNXR83302

12. O-succinylhomoserine lyase (elimination), reversible (SHSL4r), EC 4.2.99.9
   Water + O-Succinyl-L-homoserine <=> 2-Oxobutanoate + proton + Ammonium + Succinate  (cytosol)
   Genes: WP_001341952.1 or BD08_RS02835
   MetaNetX MNXR84197

13. L-methionine methanethiol-lyase (METML)
   L-methionine <=> 2-Aminobut-2-enoate + Methanethiol  (cytosol)
   Genes: BD08_RS14220

14. L-methionine-S-oxide reductase, reversible (METSOXR1r), EC 1.8.4.13, 1.8.4.14
   L-Methionine Sulfoxide + Reduced thioredoxin <=> Water + L-methionine + Oxidized thioredoxin  (cytosol)
   Genes: BD08_RS01195
   MetaNetX MNXR83306

15. cysteine synthase (Thiosulfate) (CYSS3r), EC 2.5.1.47
   O-Acetyl-L-serine + Reduced thioredoxin + thiosulfate(2-) <=> Acetate + L-cysteine + proton + Sulfite + Oxidized thioredoxin  (cytosol)
   Genes: BD08_RS11125
   MetaNetX MNXR82091

16. Cysteine Desulfhydrase (CYSDS), EC 4.4.1.1
   L-cysteine + Water => Hydrogen sulfide + Ammonium + Pyruvate  (cytosol)
   Genes: BD08_RS07525 or WP_001341873.1
   MetaNetX MNXR82085

17. cysteine synthase (CYSS), EC 2.5.1.47
   O-Acetyl-L-serine + Hydrogen sulfide => Acetate + L-cysteine + proton  (cytosol)
   Genes: BD08_RS11125 or (BD08_RS11095 or WP_001297645.1)
   MetaNetX MNXR30965

18. Cysteine Transaminase (CYSTA), EC 2.6.1.1, 2.6.1.3
   2-Oxoglutarate + L-cysteine <=> L-glutamate + 3-mercaptopyruvate  (cytosol)
   Genes: WP_000612044.1
   KEGG R00896; MetaNetX MNXR96990

19. 2-keto-4-methylthiobutyrate transamination (UNK3), EC 2.6.1.5, 2.6.1.57
   2-keto-4-methylthiobutyrate + L-glutamate => 2-Oxoglutarate + L-methionine  (cytosol)
   Genes: BD08_RS20985
   KEGG R07396; MetaNetX MNXR95923

20. 3-Mercaptopyruvate:Cyanide Sulfurtransferase (HMR_6515), EC 2.8.1.2
   3-mercaptopyruvate + Sulfite => Pyruvate + thiosulfate(2-)  (cytosol)
   Genes: WP_000951213.1 or BD08_RS20070
   Rhea 21743; KEGG R03105

21. 3-sulfolactate bisulfite-lyase (SLBSL)
   3-Sulfolactate <=> proton + Pyruvate + Sulfite  (cytosol)
   Genes: WP_001237796.1 or BD08_RS15795

22. 3-Mercaptolactate:NAD+ Oxidoreductase (MCLOR), EC 1.1.1.27
   3-Mercaptolactate + Nicotinamide adenine dinucleotide <=> proton + 3-mercaptopyruvate + Nicotinamide adenine dinucleotide - reduced  (cytosol)
   Genes: BD08_RS04280
   MetaNetX MNXR69411

23. 3-Mercaptopyruvate Sulfurtransferase (MCPST), EC 2.8.1.2
   hydrogen cyanide + 3-mercaptopyruvate => proton + Pyruvate + thiocyanate  (cytosol)
   Genes: BD08_RS20070 or WP_000951213.1
   KEGG R03106; MetaNetX MNXR101422

24. O-Acetyl-L-homoserine succinate-lyase (adding cysteine) (METB1), EC 2.5.1.48
   O-Acetyl-L-homoserine + L-cysteine => Acetate + L-cystathionine + proton  (cytosol)
   Genes: BD08_RS02835 or WP_001341952.1
   MetaNetX MNXR79604

25. S-adenosyl-L-methionine:S-adenosyl-L-methionine 3-amino-3-carboxypropyltransferase (AMTH3A3CPT)
   3 S-Adenosyl-L-methionine <=> 3 5-Methylthioadenosine + 4 proton + Nicotianamine  (cytosol)
   Genes: BD08_RS11125

26. RE3009C
   Phosphoadenosine phosphosulfate + Reduced thioredoxin => 2 proton + adenosine 3,5-bismonophosphate(4-) + Sulfite + Oxidized thioredoxin  (cytosol)
   Genes: (BD08_RS08970 and unknown gene) or (WP_000213028.1 or WP_000526492.1)
   MetaNetX MNXR83571

27. Serine acetyltransferase (EC 2.3.1.30) (SERATi)
   Acetyl-CoA + L-serine => O-Acetyl-L-serine + Coenzyme A  (cytosol)
   Genes: BD08_RS15330 or BD08_RS04270 or WP_001277561.1 or WP_000888740.1
   MetaNetX MNXR4808

28. L-Serine Ammonia-Lyase Ec:4.3.1.17 (r0060)
   L-serine => Ammonium + Pyruvate  (cytosol)
   Genes: WP_000624298.1 or WP_000622115.1 or ((BD08_RS06960 or BD08_RS08785 or BD08_RS14800) and (BD08_RS06960 or BD08_RS08785 or BD08_RS14800))
   MetaNetX MNXR84190